A KEGG organism pathway
Organism: Tenericutes bacterium MO-XQ (Prokaryotes > Bacteria > Mycoplasmatota > unclassified Tenericutes)
Genes are placed on KEGG's reference pathway by orthology. The organism may not use every step.

Reactions:
  3-Oxohexanoyl-CoA <=> Butanoyl-CoA + Acetyl-CoA. Acetyl-CoA + Butanoyl-CoA <=> CoA + 3-Oxohexanoyl-CoA (R01177, EC 2.3.1.9). Catalysed by acetyl-CoA C-acetyltransferase: BK010_05275, BK010_09800.
  Acetoacetyl-CoA <=> Acetyl-CoA. 2 Acetyl-CoA <=> CoA + Acetoacetyl-CoA (R00238, EC 2.3.1.9). Catalysed by acetyl-CoA C-acetyltransferase: BK010_05275, BK010_09800.
  Primary alcohol <=> Aldehyde. Primary alcohol + NAD+ <=> Aldehyde + NADH + H+ (R00623, EC 1.1.1.1). Catalysed by acetaldehyde dehydrogenase / alcohol dehydrogenase: BK010_10665.
  Aldehyde <=> Fatty acid. Aldehyde + NAD+ + H2O <=> Fatty acid + NADH + H+ (R00631, EC 1.2.1.3). Catalysed by aldehyde dehydrogenase (NAD+): BK010_09995.

Name of this pathway: Fatty acid degradation - Tenericutes bacterium MO-XQ
KEGG pathway tbm00071
Class: Metabolism > Lipid metabolism
